modelGb8_bin50 (Angione-Lab/XTREAM-WP2-metabolic-modelling): Murein Recycling
Organism: an organism or community that the file does not name
6 reactions and 1 gene.
The model file names no subsystems; reactions are grouped by the subsystem or pathway that their identifiers have in BiGG, VMH, KEGG or MetaCyc, so a group may be only a fragment of its pathway.

- L-alanine-D-glutamate-meso-2,6-diaminoheptanedioate [periplasm] + ATP [cytosol] + H2O [cytosol] -> L-alanine-D-glutamate-meso-2,6-diaminoheptanedioate [cytosol] + ADP [cytosol] + H+ [cytosol] + Phosphate [cytosol]. Tripeptide (LalaDgluMdap) transport via ABC system (periplasm), encoded by NODE_25849_length_4319_cov_20_201923.
- L-alanine-D-glutamate-meso-2,6-diaminoheptanedioate + ATP + UDP-N-acetylmuramate -> ADP + H+ + Phosphate + UDP-N-acetylmuramoyl-L-alanyl-D-gamma-glutamyl-meso-2,6-diaminopimelate in the cytosol. UDP-N-acetylmuramate:L-alanyl-gamma-D-glutamyl-meso-diaminopimelate ligase, no gene assigned.
- L-alanine-D-glutamate-meso-2,6-diaminoheptanedioate-D-alanine [periplasm] + ATP [cytosol] + H2O [cytosol] -> L-alanine-D-glutamate-meso-2,6-diaminoheptanedioate-D-alanine [cytosol] + ADP [cytosol] + H+ [cytosol] + Phosphate [cytosol]. Tetrapeptide (LalaDgluMdapDala) transport via ABC system (periplasm), encoded by NODE_25849_length_4319_cov_20_201923.
- L-alanine-D-glutamate-meso-2,6-diaminoheptanedioate-D-alanine + ATP + UDP-N-acetylmuramate -> ADP + H+ + Phosphate + UDP-N-acetylmuramoyl-L-alanyl-D-gamma-glutamyl-meso-2,6-diaminopimelate-D-alanine in the cytosol. UDP-N-acetylmuramate:L-alanyl-gamma-D-glutamyl-meso-diaminopimelate-D-alanine ligase, no gene assigned.
- H2O + UDP-N-acetylmuramoyl-L-alanyl-D-gamma-glutamyl-meso-2,6-diaminopimelate-D-alanine -> D-Alanine + UDP-N-acetylmuramoyl-L-alanyl-D-gamma-glutamyl-meso-2,6-diaminopimelate in the cytosol. UDP-N-acetylmuramoyl-L-alanyl-D-gamma-glutamyl-meso-2,6-diaminopimelate-D-alanine L,D-carboxypeptidase, no gene assigned.
- D-Alanyl-D-alanine + H2O -> 2 D-Alanine in the periplasm. D alanine D alanine dipeptidase (EC 3.4.13.22), no gene assigned.